2807624.3 (emmamglass/PATHGENN): genome-scale metabolic model of Staphylococcus sp. SM9054
File 2807624.3.sbml in the GitHub repository emmamglass/PATHGENN.

The model has 1149 reactions, 1209 metabolites and 879 genes. Metabolites by compartment: cytosol 1171, extracellular 38.
The model file names no subsystems; reactions are grouped by the subsystem or pathway that their identifiers have in BiGG, VMH, KEGG or MetaCyc, so a group may be only a fragment of its pathway.

Subsystems (reactions, genes):
- Reactions with no subsystem: 101, 122
- Purine metabolism: 80, 80
- Pyrimidine metabolism: 70, 54
- Exchange and demand reactions: 42, 0
- Fatty acid biosynthesis: 39, 17
- Transport: 34, 0
- Arginine and proline metabolism: 33, 44
- Glycolysis / Gluconeogenesis: 31, 55
- Glycine, serine and threonine metabolism: 28, 35
- Cysteine and methionine metabolism: 24, 26
- Porphyrin and chlorophyll metabolism: 23, 32
- Ubiquinone and other terpenoid-quinone biosynthesis: 23, 20
- Pentose phosphate pathway: 21, 28
- Metabolism of xenobiotics by cytochrome P450: 20, 5
- Phenylalanine, tyrosine and tryptophan biosynthesis: 19, 24
- Fatty acid elongation: 19, 5
- Alanine, aspartate and glutamate metabolism: 18, 23
- Folate biosynthesis: 17, 15
- Valine, leucine and isoleucine biosynthesis: 17, 11
- Amino sugar and nucleotide sugar metabolism: 17, 22
- Glycerophospholipid metabolism: 16, 20
- Histidine metabolism: 15, 18
- Pyruvate metabolism: 14, 27
- Nicotinate and nicotinamide metabolism: 14, 17
- Valine, leucine and isoleucine degradation: 14, 11
- Pantothenate and CoA biosynthesis: 13, 14
- One carbon pool by folate: 13, 11
- Galactose metabolism: 13, 21
- Terpenoid backbone biosynthesis: 12, 11
- Starch and sucrose metabolism: 12, 15
- Citrate cycle (TCA cycle): 12, 15
- Phenylalanine metabolism: 12, 19
- Lysine biosynthesis: 11, 17
- Tryptophan metabolism: 11, 14
- Fructose and mannose metabolism: 10, 17
- Methane metabolism: 10, 11
- Riboflavin metabolism: 10, 15
- Drug metabolism - other enzymes: 10, 10
- Peptidoglycan biosynthesis: 9, 10
- Glycerolipid metabolism: 9, 16
- Thiamine metabolism: 9, 12
- Pentose and glucuronate interconversions: 9, 13
- Benzoate degradation: 8, 10
- Glutathione metabolism: 8, 7
- Selenocompound metabolism: 7, 23
- Fatty Acid Degradation: 7, 13
- Propanoate metabolism: 7, 10
- Vitamin B6 metabolism: 7, 8
- Limonene and pinene degradation: 6, 10
- Glyoxylate and dicarboxylate metabolism: 6, 18
- Biotin metabolism: 6, 6
- Glucosinolate biosynthesis: 6, 1
- Butanoate metabolism: 6, 5
- Sulfur metabolism: 5, 9
- beta-Alanine metabolism: 5, 7
- Aminobenzoate degradation: 4, 5
- Streptomycin biosynthesis: 4, 11
- Nitrogen metabolism: 4, 11
- D-Alanine metabolism: 4, 9
- Chloroalkane and chloroalkene degradation: 4, 8
- Drug metabolism - cytochrome P450: 4, 5
- Primary bile acid biosynthesis: 4, 1
- Nitrotoluene degradation: 4, 2
- Styrene degradation: 3, 5
- Xylene degradation: 3, 3
- Chlorocyclohexane and chlorobenzene degradation: 3, 6
- Inositol phosphate metabolism: 3, 4
- Taurine and hypotaurine metabolism: 3, 4
- Ascorbate and aldarate metabolism: 3, 11
- D-Glutamine and D-glutamate metabolism: 3, 4
- Tyrosine metabolism: 3, 6
- staphyloxanthin biosynthesis: 3, 1
- Carotenoid biosynthesis: 3, 2
- Cyanoamino acid metabolism: 3, 2
- D-Arginine and D-ornithine metabolism: 3, 2
- alpha-Linolenic acid metabolism: 3, 1
- Caprolactam degradation: 2, 6
- molybdenum cofactor biosynthesis: 2, 4
- Carbon fixation in photosynthetic organisms: 2, 4
- Arachidonic acid metabolism: 2, 2
- Ether lipid metabolism: 2, 3
- Lipopolysaccharide biosynthesis: 2, 2
- Aminoacyl-tRNA biosynthesis: 2, 3
- Naphthalene degradation: 2, 4
- Phenylpropanoid biosynthesis: 2, 2
- Lipoic acid metabolism: 2, 4
- Sphingolipid metabolism: 2, 2
- Geraniol degradation: 2, 1
- C4 photosynthetic carbon assimilation cycle, NAD-ME type: 2, 0
- Biosynthesis of ansamycins: 1, 2
- citrate lyase activation: 1, 1
- glycerol degradation V: 1, 5
- beta-alanine biosynthesis II: 1, 3
- pyruvate fermentation to acetate and lactate I: 1, 6
- superpathway of cytosolic glycolysis (plants), pyruvate dehydrogenase and TCA cycle: 1, 5
- Butirosin and neomycin biosynthesis: 1, 3
- trehalose degradation I (low osmolarity): 1, 1
- Retinol metabolism: 1, 3
- Biosynthesis of unsaturated fatty acids: 1, 4
- Lysine degradation: 1, 1
- enterobacterial common antigen biosynthesis: 1, 1
- Phosphonate and phosphinate metabolism: 1, 1
- ribose phosphorylation: 1, 1
- unsaturated, even numbered fatty acid beta-oxidation: 1, 1
- Synthesis and degradation of ketone bodies: 1, 1
- Carbon fixation pathways in prokaryotes: 1, 2
- superpathway of seleno-compound metabolism: 1, 3
- C5-Branched dibasic acid metabolism: 1, 2
- Polyketide sugar unit biosynthesis: 1, 1
- Steroid degradation: 1, 1
- Steroid hormone biosynthesis: 1, 1
- Penicillin and cephalosporin biosynthesis: 1, 1
- 4-hydroxyphenylacetate degradation: 1, 1
- Ethylbenzene degradation: 1, 1
- cyanate degradation: 1, 1
- fatty acid beta-oxidation II (peroxisome): 1, 1
- base-degraded thiamine salvage: 1, 1
- Steroid biosynthesis: 1, 1
- rubber biosynthesis: 1, 0
- poly(ribitol phosphate) wall teichoic acid biosynthesis I (B. subtilis): 1, 0
- L-lysine biosynthesis I: 1, 0
- Toluene degradation: 1, 0
- iron reduction and absorption: 1, 0

Biomass reaction Biomass Reaction: 0.4 Protein biosynthesis + 0.15 RNA transcription + 0.05 DNA replication + 0.05 Lipid + 0.2 Cell Wall polymer + 0.2 Cofactor Pool + 20 H2O + 20 ATP => Biomass + 20 ADP + 20 Phosphate